Fatty acid synthesis in Bacillus amyloliquefaciens TA208
Subsystem of AGORA2 Bacillus amyloliquefaciens TA208, a genome-scale metabolic model of Bacillus amyloliquefaciens TA208, version 2.01. It holds 144 reactions and 23 genes.

- 2-methylpropionyl-ACP,isobutyryl-ACP + H+ + Malonyl-[acyl-carrier protein] -> 4-methyl-3-oxo-pentanoyl-ACP + acyl carrier protein + CO2 in the cytosol. 2-methylpropionyl-ACPmalonyl-[acyl-carrier-protein] C-acyltransferase (decarboxylating) (EC 2.3.1.41), encoded by (BAMTA208_RS11500 or BAMTA208_RS02625) and (BAMTA208_RS11505 or BAMTA208_RS04845).
- 4-methyl-3-oxo-pentanoyl-ACP + H+ + NADPH <-> 4-methyl-3-hydroxy-pentanoyl-ACP + NADP+ in the cytosol. 4-methyl-3-oxo-pentanoyl-ACPNADP+ oxidoreductase (EC 1.1.1.100), encoded by BAMTA208_RS15450 or BAMTA208_RS18405 or BAMTA208_RS18610 or BAMTA208_RS07500 or BAMTA208_RS08905 or BAMTA208_RS18425 or BAMTA208_RS13855.
- 3-methylbutanoyl-ACP,isovaleryl-ACP + H+ + Malonyl-[acyl-carrier protein] -> 5-methyl-3-oxo-hexanoyl-ACP + acyl carrier protein + CO2 in the cytosol. 3-methylbutanoyl-ACPmalonyl-[acyl-carrier-protein] C-acyltransferase (decarboxylating) (EC 2.3.1.41), encoded by (BAMTA208_RS04845 or BAMTA208_RS11505) and (BAMTA208_RS11500 or BAMTA208_RS02625).
- 5-methyl-3-oxo-hexanoyl-ACP + H+ + NADPH <-> 5-methyl-3-hydroxy-hexanoyl-ACP + NADP+ in the cytosol. 5-methyl-3-oxo-hexanoyl-ACPNADP+ oxidoreductase (EC 1.1.1.100), encoded by BAMTA208_RS15450 or BAMTA208_RS18405 or BAMTA208_RS18425 or BAMTA208_RS08905 or BAMTA208_RS18610 or BAMTA208_RS07500 or BAMTA208_RS13855.
- 5-methyl-3-hydroxy-hexanoyl-ACP -> 5-methyl-trans-hex-2-enoyl-ACP + H2O in the cytosol. 5-methyl-3-hydroxy-hexanoyl-ACP hydro-lyase (EC 4.2.1.59), no gene assigned.
- 5-methyl-trans-hex-2-enoyl-ACP + H+ + NADPH -> 5-methyl-hexanoyl-ACP + NADP+ in the cytosol. 5mthex2eACP[c][e]:nad[c]P+ oxidoreductase (A-specific) (EC 1.3.1.10), encoded by BAMTA208_RS03965.
- 5-methyl-hexanoyl-ACP + H+ + Malonyl-[acyl-carrier protein] -> 7-methyl-3-oxo-octanoyl-ACP + acyl carrier protein + CO2 in the cytosol. 5-methyl-hexanoyl-ACPmalonyl-[acyl-carrier-protein] C-acyltransferase (decarboxylating) (EC 2.3.1.41), encoded by (BAMTA208_RS11500 or BAMTA208_RS02625) and (BAMTA208_RS11505 or BAMTA208_RS04845).
- 7-methyl-3-oxo-octanoyl-ACP + H+ + NADPH <-> 7-methyl-3-hydroxy-octanoyl-ACP + NADP+ in the cytosol. 7-methyl-3-oxo-octanoyl-ACPNADP+ oxidoreductase (EC 1.1.1.100), encoded by BAMTA208_RS18425 or BAMTA208_RS18610 or BAMTA208_RS07500 or BAMTA208_RS08905 or BAMTA208_RS13855 or BAMTA208_RS15450 or BAMTA208_RS18405.
- 7-methyl-3-hydroxy-octanoyl-ACP -> 7-methyl-trans-oct-2-enoyl-ACP + H2O in the cytosol. 7-methyl-3-hydroxy-octanoyl-ACP hydro-lyase (EC 4.2.1.59), no gene assigned.
- 7-methyl-trans-oct-2-enoyl-ACP + H+ + NADPH -> 7-methyl-octanoyl-ACP + NADP+ in the cytosol. 7mtoct2eACP[c][e]:nad[c]P+ oxidoreductase (A-specific) (EC 1.3.1.10), encoded by BAMTA208_RS03965.
- 7-methyl-octanoyl-ACP + H+ + Malonyl-[acyl-carrier protein] -> 9-methyl-3-oxo-decanoyl-ACP + acyl carrier protein + CO2 in the cytosol. 7-methyl-octanoyl-ACPmalonyl-[acyl-carrier-protein] C-acyltransferase (decarboxylating) (EC 2.3.1.41), encoded by (BAMTA208_RS11505 or BAMTA208_RS04845) and (BAMTA208_RS11500 or BAMTA208_RS02625).
- 9-methyl-3-oxo-decanoyl-ACP + H+ + NADPH <-> 9-methyl-3-hydroxy-decanoyl-ACP + NADP+ in the cytosol. 9-methyl-3-oxo-decanoyl-ACPNADP+ oxidoreductase (EC 1.1.1.100), encoded by BAMTA208_RS18405 or BAMTA208_RS15450 or BAMTA208_RS13855 or BAMTA208_RS08905 or BAMTA208_RS18610 or BAMTA208_RS07500 or BAMTA208_RS18425.
- 9-methyl-3-hydroxy-decanoyl-ACP -> 9-methyl-trans-dec-2-enoyl-ACP + H2O in the cytosol. 9-methyl-3-hydroxy-decanoyl-ACP hydro-lyase (EC 4.2.1.59), no gene assigned.
- 9-methyl-trans-dec-2-enoyl-ACP + H+ + NADPH -> 9-methyl-decanoyl-ACP + NADP+ in the cytosol. 9mtdec2eACP[c][e]:nad[c]P+ oxidoreductase (A-specific (EC 1.3.1.10), encoded by BAMTA208_RS03965.
- 9-methyl-decanoyl-ACP + H+ + Malonyl-[acyl-carrier protein] -> 11-methyl-3-oxo-dodecanoyl-ACP + acyl carrier protein + CO2 in the cytosol. 9-methyl-decanoyl-ACPmalonyl-[acyl-carrier-protein] C-acyltransferase (decarboxylating) (EC 2.3.1.41), encoded by (BAMTA208_RS04845 or BAMTA208_RS11505) and (BAMTA208_RS02625 or BAMTA208_RS11500).
- 11-methyl-3-oxo-dodecanoyl-ACP + H+ + NADPH <-> 11-methyl-3-hydroxy-dodecanoyl-ACP + NADP+ in the cytosol. 11-methyl-3-oxo-dodecanoyl-ACPNADP+ oxidoreductase (EC 1.1.1.100), encoded by BAMTA208_RS15450 or BAMTA208_RS18405 or BAMTA208_RS18425 or BAMTA208_RS18610 or BAMTA208_RS07500 or BAMTA208_RS08905 or BAMTA208_RS13855.
- 11-methyl-3-hydroxy-dodecanoyl-ACP -> 11-methyl-trans-dodec-2-enoyl-ACP + H2O in the cytosol. 11-methyl-3-hydroxy-dodecanoyl-ACP hydro-lyase (EC 4.2.1.59), no gene assigned.
- 11-methyl-trans-dodec-2-enoyl-ACP + H+ + NADPH -> 11-methyl-dodecanoyl-ACP + NADP+ in the cytosol. 11mtddec2eACP[c][e]:nad[c]P+ oxidoreductase (A-specific) (EC 1.3.1.10), encoded by BAMTA208_RS03965.
- 11-methyl-dodecanoyl-ACP + H+ + Malonyl-[acyl-carrier protein] -> 13-methyl-3-oxo-tetra-decanoyl-ACP + acyl carrier protein + CO2 in the cytosol. 11-methyl-dodecanoyl-ACPmalonyl-[acyl-carrier-protein] C-acyltransferase (decarboxylating) (EC 2.3.1.41), encoded by (BAMTA208_RS11505 or BAMTA208_RS04845) and (BAMTA208_RS11500 or BAMTA208_RS02625).
- 13-methyl-3-oxo-tetra-decanoyl-ACP + H+ + NADPH <-> 13-methyl-3-hydroxy-tetra-decanoyl-ACP + NADP+ in the cytosol. 13-methyl-3-oxo-tetra-decanoyl-ACPNADP+ oxidoreductase (EC 1.1.1.100), encoded by BAMTA208_RS18610 or BAMTA208_RS08905 or BAMTA208_RS07500 or BAMTA208_RS18425 or BAMTA208_RS13855 or BAMTA208_RS15450 or BAMTA208_RS18405.
- 13-methyl-3-hydroxy-tetra-decanoyl-ACP -> 13-methyl-trans-tetra-dec-2-enoyl-ACP + H2O in the cytosol. 13-methyl-3-hydroxy-tetra-decanoyl-ACP hydro-lyase (EC 4.2.1.59), no gene assigned.
- 13-methyl-trans-tetra-dec-2-enoyl-ACP + H+ + NADPH -> 13-methyl-tetra-decanoyl-ACP + NADP+ in the cytosol. 13mtmrs2eACP[c][e]:nad[c]P+ oxidoreductase (A-specific) (EC 1.3.1.10), encoded by BAMTA208_RS03965.
- 13-methyl-tetra-decanoyl-ACP + H+ + Malonyl-[acyl-carrier protein] -> 15-methyl-3-oxo-hexa-decanoyl-ACP + acyl carrier protein + CO2 in the cytosol. 13-methyl-tetra-decanoyl-ACPmalonyl-[acyl-carrier-protein] C-acyltransferase (decarboxylating) (EC 2.3.1.41), encoded by (BAMTA208_RS11500 or BAMTA208_RS02625) and (BAMTA208_RS11505 or BAMTA208_RS04845).
- 15-methyl-3-oxo-hexa-decanoyl-ACP + H+ + NADPH <-> 15-methyl-3-hydroxy-hexa-decanoyl-ACP + NADP+ in the cytosol. 15-methyl-3-oxo-hexa-decanoyl-ACPNADP+ oxidoreductase (EC 1.1.1.100), encoded by BAMTA208_RS18425 or BAMTA208_RS18610 or BAMTA208_RS08905 or BAMTA208_RS07500 or BAMTA208_RS13855 or BAMTA208_RS15450 or BAMTA208_RS18405.
- 15-methyl-3-hydroxy-hexa-decanoyl-ACP -> 15-methyl-trans-hexa-dec-2-enoyl-ACP + H2O in the cytosol. 15-methyl-3-hydroxy-hexa-decanoyl-ACP hydro-lyase (EC 4.2.1.59), no gene assigned.
- 15-methyl-trans-hexa-dec-2-enoyl-ACP + H+ + NADPH -> 15-methyl-hexa-decanoyl-ACP + NADP+ in the cytosol. 15mtpalm2eACP[c][e]:nad[c]P+ oxidoreductase (A-specific) (EC 1.3.1.10), encoded by BAMTA208_RS03965.
- 15-methyl-trans-hexa-dec-2-enoyl-ACP + H+ + NADH -> 15-methyl-hexa-decanoyl-ACP + NAD+ in the cytosol. 15-methyl-trans-hexa-dec-2-enoyl-ACPNAD+ oxidoreductase (A-specific) (EC 1.3.1.9), encoded by BAMTA208_RS11305.
- 13-methyl-trans-tetra-dec-2-enoyl-ACP + H+ + NADH -> 13-methyl-tetra-decanoyl-ACP + NAD+ in the cytosol. 13-methyl-trans-tetra-dec-2-enoyl-ACPNAD+ oxidoreductase (A-specific) (EC 1.3.1.9), encoded by BAMTA208_RS11305.
- 11-methyl-trans-dodec-2-enoyl-ACP + H+ + NADH -> 11-methyl-dodecanoyl-ACP + NAD+ in the cytosol. 11-methyl-trans-dodec-2-enoyl-ACPNAD+ oxidoreductase (A-specific) (EC 1.3.1.9), encoded by BAMTA208_RS11305.
- 9-methyl-trans-dec-2-enoyl-ACP + H+ + NADH -> 9-methyl-decanoyl-ACP + NAD+ in the cytosol. 9-methyl-trans-dec-2-enoyl-ACPNAD+ oxidoreductase (A-specific) (EC 1.3.1.9), encoded by BAMTA208_RS11305.
- 7-methyl-trans-oct-2-enoyl-ACP + H+ + NADH -> 7-methyl-octanoyl-ACP + NAD+ in the cytosol. 7-methyl-trans-oct-2-enoyl-ACPNAD+ oxidoreductase (A-specific) (EC 1.3.1.9), encoded by BAMTA208_RS11305.
- 5-methyl-trans-hex-2-enoyl-ACP + H+ + NADH -> 5-methyl-hexanoyl-ACP + NAD+ in the cytosol. 5-methyl-trans-hex-2-enoyl-ACPNAD+ oxidoreductase (A-specific) (EC 1.3.1.9), encoded by BAMTA208_RS11305.
- 2-methylbutanoyl-ACP,2-methylbutyryl-ACP + H+ + Malonyl-[acyl-carrier protein] -> 4-methyl-3-oxo-hexanoyl-ACP + acyl carrier protein + CO2 in the cytosol. 4-methyl-3-oxo-hexanoyl-ACPmalonyl-[acyl-carrier-protein] C-acyltransferase (decarboxylating) (EC 2.3.1.41), encoded by (BAMTA208_RS11505 or BAMTA208_RS04845) and (BAMTA208_RS02625 or BAMTA208_RS11500).
- 4-methyl-3-oxo-hexanoyl-ACP + H+ + NADPH <-> 4-methyl-3-hydroxy-hexanoyl-ACP + NADP+ in the cytosol. 4-methyl-3-oxo-hexanoyl-ACPNADP+ oxidoreductase (EC 1.1.1.100), encoded by BAMTA208_RS18405 or BAMTA208_RS15450 or BAMTA208_RS13855 or BAMTA208_RS18610 or BAMTA208_RS08905 or BAMTA208_RS07500 or BAMTA208_RS18425.
- 4-methyl-3-hydroxy-hexanoyl-ACP -> 4-methyl-trans-hex-2-enoyl-ACP + H2O in the cytosol. 4-methyl-3-hydroxy-hexanoyl-ACP hydro-lyase (EC 4.2.1.59), no gene assigned.
- 4-methyl-trans-hex-2-enoyl-ACP + H+ + NADPH -> 4-methyl-hexanoyl-ACP + NADP+ in the cytosol. 4mthex2eACP[c][e]:nad[c]P+ oxidoreductase (A-specific) (EC 1.3.1.10), encoded by BAMTA208_RS03965.
- 4-methyl-hexanoyl-ACP + H+ + Malonyl-[acyl-carrier protein] -> 6-methyl-3-oxo-octanoyl-ACP + acyl carrier protein + CO2 in the cytosol. 4-methyl-hexanoyl-ACPmalonyl-[acyl-carrier-protein] C-acyltransferase (decarboxylating) (EC 2.3.1.41), encoded by (BAMTA208_RS04845 or BAMTA208_RS11505) and (BAMTA208_RS02625 or BAMTA208_RS11500).
- 6-methyl-3-oxo-octanoyl-ACP + H+ + NADPH <-> 6-methyl-3-hydroxy-octanoyl-ACP + NADP+ in the cytosol. 6-methyl-3-oxo-octanoyl-ACPNADP+ oxidoreductase (EC 1.1.1.100), encoded by BAMTA208_RS15450 or BAMTA208_RS18405 or BAMTA208_RS18425 or BAMTA208_RS07500 or BAMTA208_RS18610 or BAMTA208_RS08905 or BAMTA208_RS13855.
- 6-methyl-3-hydroxy-octanoyl-ACP -> 6-methyl-trans-oct-2-enoyl-ACP + H2O in the cytosol. 6-methyl-3-hydroxy-octanoyl-ACP hydro-lyase (EC 4.2.1.59), no gene assigned.
- 6-methyl-trans-oct-2-enoyl-ACP + H+ + NADPH -> 6-methyl-octanoyl-ACP + NADP+ in the cytosol. 6mtoct2eACP[c][e]:nad[c]P+ oxidoreductase (A-specific) (EC 1.3.1.10), encoded by BAMTA208_RS03965.
- 6-methyl-octanoyl-ACP + H+ + Malonyl-[acyl-carrier protein] -> 8-methyl-3-oxo-decanoyl-ACP + acyl carrier protein + CO2 in the cytosol. 6-methyl-octanoyl-ACPmalonyl-[acyl-carrier-protein] C-acyltransferase (decarboxylating) (EC 2.3.1.41), encoded by (BAMTA208_RS02625 or BAMTA208_RS11500) and (BAMTA208_RS11505 or BAMTA208_RS04845).
- 8-methyl-3-oxo-decanoyl-ACP + H+ + NADPH <-> 8-methyl-3-hydroxy-decanoyl-ACP + NADP+ in the cytosol. 8-methyl-3-oxo-decanoyl-ACPNADP+ oxidoreductase (EC 1.1.1.100), encoded by BAMTA208_RS15450 or BAMTA208_RS18405 or BAMTA208_RS18425 or BAMTA208_RS08905 or BAMTA208_RS18610 or BAMTA208_RS07500 or BAMTA208_RS13855.
- 8-methyl-3-hydroxy-decanoyl-ACP -> 8-methyl-trans-dec-2-enoyl-ACP + H2O in the cytosol. 8-methyl-3-hydroxy-decanoyl-ACP hydro-lyase (EC 4.2.1.59), no gene assigned.
- 8-methyl-trans-dec-2-enoyl-ACP + H+ + NADPH -> 8-methyl-decanoyl-ACP + NADP+ in the cytosol. 8mtdec2eACP[c][e]:nad[c]P+ oxidoreductase (A-specific) (EC 1.3.1.10), encoded by BAMTA208_RS03965.
- 8-methyl-decanoyl-ACP + H+ + Malonyl-[acyl-carrier protein] -> 10-methyl-3-oxo-dodecanoyl-ACP + acyl carrier protein + CO2 in the cytosol. 8-methyl-decanoyl-ACPmalonyl-[acyl-carrier-protein] C-acyltransferase (decarboxylating) (EC 2.3.1.41), encoded by (BAMTA208_RS04845 or BAMTA208_RS11505) and (BAMTA208_RS11500 or BAMTA208_RS02625).
- 10-methyl-3-oxo-dodecanoyl-ACP + H+ + NADPH <-> 10-methyl-3-hydroxy-dodecanoyl-ACP + NADP+ in the cytosol. 10-methyl-3-oxo-dodecanoyl-ACPNADP+ oxidoreductase (EC 1.1.1.100), encoded by BAMTA208_RS08905 or BAMTA208_RS18610 or BAMTA208_RS07500 or BAMTA208_RS18425 or BAMTA208_RS13855 or BAMTA208_RS15450 or BAMTA208_RS18405.
- 10-methyl-3-hydroxy-dodecanoyl-ACP -> 10-methyl-trans-dodec-2-enoyl-ACP + H2O in the cytosol. 10-methyl-3-hydroxy-dodecanoyl-ACP hydro-lyase (EC 4.2.1.59), no gene assigned.
- 10-methyl-trans-dodec-2-enoyl-ACP + H+ + NADPH -> 10-methyl-dodecanoyl-ACP + NADP+ in the cytosol. 10mtddec2eACP[c][e]:nad[c]P+ oxidoreductase (A-specific) (EC 1.3.1.10), encoded by BAMTA208_RS03965.
- 10-methyl-dodecanoyl-ACP + H+ + Malonyl-[acyl-carrier protein] -> 12-methyl-3-oxo-tetra-decanoyl-ACP + acyl carrier protein + CO2 in the cytosol. 10-methyl-dodecanoyl-ACPmalonyl-[acyl-carrier-protein] C-acyltransferase (decarboxylating) (EC 2.3.1.41), encoded by (BAMTA208_RS11500 or BAMTA208_RS02625) and (BAMTA208_RS11505 or BAMTA208_RS04845).
- 12-methyl-3-oxo-tetra-decanoyl-ACP + H+ + NADPH <-> 12-methyl-3-hydroxy-tetra-decanoyl-ACP + NADP+ in the cytosol. 12-methyl-3-oxo-tetra-decanoyl-ACPNADP+ oxidoreductase (EC 1.1.1.100), encoded by BAMTA208_RS18405 or BAMTA208_RS15450 or BAMTA208_RS13855 or BAMTA208_RS18425 or BAMTA208_RS08905 or BAMTA208_RS18610 or BAMTA208_RS07500.
- 12-methyl-3-hydroxy-tetra-decanoyl-ACP -> 12-methyl-trans-tetra-dec-2-enoyl-ACP + H2O in the cytosol. 12-methyl-3-hydroxy-tetra-decanoyl-ACP hydro-lyase (EC 4.2.1.59), no gene assigned.
- 12-methyl-trans-tetra-dec-2-enoyl-ACP + H+ + NADPH -> 12-methyl-tetra-decanoyl-ACP + NADP+ in the cytosol. 12mtmrs2eACP[c][e]:nad[c]P+ oxidoreductase (A-specific) (EC 1.3.1.10), encoded by BAMTA208_RS03965.
- 12-methyl-tetra-decanoyl-ACP + H+ + Malonyl-[acyl-carrier protein] -> 14-methyl-3-oxo-hexa-decanoyl-ACP + acyl carrier protein + CO2 in the cytosol. 12-methyl-tetra-decanoyl-ACPmalonyl-[acyl-carrier-protein] C-acyltransferase (decarboxylating) (EC 2.3.1.41), encoded by (BAMTA208_RS04845 or BAMTA208_RS11505) and (BAMTA208_RS02625 or BAMTA208_RS11500).
- 14-methyl-3-oxo-hexa-decanoyl-ACP + H+ + NADPH <-> 14-methyl-3-hydroxy-hexa-decanoyl-ACP + NADP+ in the cytosol. 14-methyl-3-oxo-hexa-decanoyl-ACPNADP+ oxidoreductase (EC 1.1.1.100), encoded by BAMTA208_RS15450 or BAMTA208_RS18405 or BAMTA208_RS18425 or BAMTA208_RS08905 or BAMTA208_RS18610 or BAMTA208_RS07500 or BAMTA208_RS13855.
- 14-methyl-3-hydroxy-hexa-decanoyl-ACP -> 14-methyl-trans-hexa-dec-2-enoyl-ACP + H2O in the cytosol. 14-methyl-3-hydroxy-hexa-decanoyl-ACP hydro-lyase (EC 4.2.1.59), no gene assigned.
- 14-methyl-trans-hexa-dec-2-enoyl-ACP + H+ + NADPH -> 14-methyl-hexa-decanoyl-ACP + NADP+ in the cytosol. 14mtpalm2eACP[c][e]:nad[c]P+ oxidoreductase (A-specific) (EC 1.3.1.10), encoded by BAMTA208_RS03965.
- 14-methyl-trans-hexa-dec-2-enoyl-ACP + H+ + NADH -> 14-methyl-hexa-decanoyl-ACP + NAD+ in the cytosol. 14-methyl-trans-hexa-dec-2-enoyl-ACPNAD+ oxidoreductase (A-specific) (EC 1.3.1.9), encoded by BAMTA208_RS11305.
- 12-methyl-trans-tetra-dec-2-enoyl-ACP + H+ + NADH -> 12-methyl-tetra-decanoyl-ACP + NAD+ in the cytosol. 12-methyl-trans-tetra-dec-2-enoyl-ACPNAD+ oxidoreductase (A-specific) (EC 1.3.1.9), encoded by BAMTA208_RS11305.
- 10-methyl-trans-dodec-2-enoyl-ACP + H+ + NADH -> 10-methyl-dodecanoyl-ACP + NAD+ in the cytosol. 10-methyl-trans-dodec-2-enoyl-ACPNAD+ oxidoreductase (A-specific) (EC 1.3.1.9), encoded by BAMTA208_RS11305.
- 8-methyl-trans-dec-2-enoyl-ACP + H+ + NADH -> 8-methyl-decanoyl-ACP + NAD+ in the cytosol. 8-methyl-trans-dec-2-enoyl-ACPNAD+ oxidoreductase (A-specific) (EC 1.3.1.9), encoded by BAMTA208_RS11305.
- 6-methyl-trans-oct-2-enoyl-ACP + H+ + NADH -> 6-methyl-octanoyl-ACP + NAD+ in the cytosol. 6-methyl-trans-oct-2-enoyl-ACPNAD+ oxidoreductase (A-specific) (EC 1.3.1.9), encoded by BAMTA208_RS11305.
- 4-methyl-trans-hex-2-enoyl-ACP + H+ + NADH -> 4-methyl-hexanoyl-ACP + NAD+ in the cytosol. 4-methyl-trans-hex-2-enoyl-ACPNAD+ oxidoreductase (A-specific) (EC 1.3.1.9), encoded by BAMTA208_RS11305.
- H+ + NADH + trans-Dec-2-enoyl-[acyl-carrier protein] -> Decanoyl-ACP (n-C10:0ACP) + NAD+ in the cytosol. enoyl-[acyl-carrier-protein] reductase (NADH) (n-C10:0) (EC 1.3.1.9), encoded by BAMTA208_RS11305.
- Decanoyl-ACP (n-C10:0ACP) + H+ + Malonyl-[acyl-carrier protein] -> 3-Oxododecanoyl-[acyl-carrier protein] + acyl carrier protein + CO2 in the cytosol. 3-oxoacyl-[acyl-carrier-protein] synthase (n-C12:0) (EC 2.3.1.41), encoded by (BAMTA208_RS02625 or BAMTA208_RS11500) and (BAMTA208_RS11505 or BAMTA208_RS04845).
- 3-Oxododecanoyl-[acyl-carrier protein] + H+ + NADPH <-> (R)-3-Hydroxydodecanoyl-[acyl-carrier protein] + NADP+ in the cytosol. 3-oxoacyl-[acyl-carrier-protein] reductase (n-C12:0) (EC 1.1.1.100), encoded by BAMTA208_RS18425 or BAMTA208_RS07500 or BAMTA208_RS18610 or BAMTA208_RS08905 or BAMTA208_RS13855 or BAMTA208_RS15450 or BAMTA208_RS18405.
- H+ + NADPH + trans-Dec-2-enoyl-[acyl-carrier protein] -> Decanoyl-ACP (n-C10:0ACP) + NADP+ in the cytosol. enoyl-[acyl-carrier-protein] reductase (NADPH) (n-C10:0) (EC 1.3.1.10), encoded by BAMTA208_RS03965.
- 10-methyl-trans-undec-2-enoyl-ACP + H+ + NADPH -> 10-methyl-undecanoyl-ACP + NADP+ in the cytosol. 10mtundec2eACP[c][e]:nad[c]P+ oxidoreductase (A-specific) (EC 1.3.1.10), encoded by BAMTA208_RS03965.
- 10-methyl-undecanoyl-ACP + H+ + Malonyl-[acyl-carrier protein] -> 12-methyl-3-oxo-tridecanoyl-ACP + acyl carrier protein + CO2 in the cytosol. 10-methyl-undecanoyl-ACPmalonyl-[acyl-carrier-protein] C-acyltransferase (decarboxylating) (EC 2.3.1.41), encoded by (BAMTA208_RS02625 or BAMTA208_RS11500) and (BAMTA208_RS04845 or BAMTA208_RS11505).
- 12-methyl-3-oxo-tridecanoyl-ACP + H+ + NADPH <-> 12-methyl-3-hydroxy-tridecanoyl-ACP + NADP+ in the cytosol. 12-methyl-3-oxo-tridecanoyl-ACPNADP+ oxidoreductase (EC 1.1.1.100), encoded by BAMTA208_RS15450 or BAMTA208_RS18405 or BAMTA208_RS07500 or BAMTA208_RS18610 or BAMTA208_RS08905 or BAMTA208_RS18425 or BAMTA208_RS13855.
- 10-methyl-trans-undec-2-enoyl-ACP + H+ + NADH -> 10-methyl-undecanoyl-ACP + NAD+ in the cytosol. 10-methyl-trans-undec-2-enoyl-ACPNAD+ oxidoreductase (A-specific) (EC 1.3.1.9), encoded by BAMTA208_RS11305.
- H+ + NADH + trans-Dodec-2-enoyl-[acyl-carrier protein] -> Dodecanoyl-ACP (n-C12:0ACP) + NAD+ in the cytosol. enoyl-[acyl-carrier-protein] reductase (NADH) (n-C12:0) (EC 1.3.1.9), encoded by BAMTA208_RS11305.
- Dodecanoyl-ACP (n-C12:0ACP) + H+ + Malonyl-[acyl-carrier protein] -> 3-Oxotetradecanoyl-[acyl-carrier protein] + acyl carrier protein + CO2 in the cytosol. 3-oxoacyl-[acyl-carrier-protein] synthase (n-C14:0) (EC 2.3.1.41), encoded by (BAMTA208_RS11500 or BAMTA208_RS02625) and (BAMTA208_RS11505 or BAMTA208_RS04845).
- 3-Oxotetradecanoyl-[acyl-carrier protein] + H+ + NADPH <-> (R)-3-Hydroxytetradecanoyl-[acyl-carrier protein] + NADP+ in the cytosol. 3-oxoacyl-[acyl-carrier-protein] reductase (n-C14:0) (EC 1.1.1.100), encoded by BAMTA208_RS15450 or BAMTA208_RS18405 or BAMTA208_RS08905 or BAMTA208_RS18610 or BAMTA208_RS07500 or BAMTA208_RS18425 or BAMTA208_RS13855.
- H+ + NADPH + trans-Dodec-2-enoyl-[acyl-carrier protein] -> Dodecanoyl-ACP (n-C12:0ACP) + NADP+ in the cytosol. enoyl-[acyl-carrier-protein] reductase (NADPH) (n-C12:0) (EC 1.3.1.10), encoded by BAMTA208_RS03965.
- 12-methyl-trans-tridec-2-enoyl-ACP + H+ + NADPH -> 12-methyl-tridecanoyl-ACP + NADP+ in the cytosol. 12mttritec2eACP[c][e]:nad[c]P+ oxidoreductase (A-specific) (EC 1.3.1.10), encoded by BAMTA208_RS03965.
- 12-methyl-tridecanoyl-ACP + H+ + Malonyl-[acyl-carrier protein] -> 14-methyl-3-oxo-pentadecanoyl-ACP + acyl carrier protein + CO2 in the cytosol. 12-methyl-tridecanoyl-ACPmalonyl-[acyl-carrier-protein] C-acyltransferase (decarboxylating) (EC 2.3.1.41), encoded by (BAMTA208_RS04845 or BAMTA208_RS11505) and (BAMTA208_RS11500 or BAMTA208_RS02625).
- 14-methyl-3-oxo-pentadecanoyl-ACP + H+ + NADPH <-> 14-methyl-3-hydroxy-pentadecanoyl-ACP + NADP+ in the cytosol. 14-methyl-3-oxo-pentadecanoyl-ACPNADP+ oxidoreductase (EC 1.1.1.100), encoded by BAMTA208_RS18425 or BAMTA208_RS08905 or BAMTA208_RS18610 or BAMTA208_RS07500 or BAMTA208_RS13855 or BAMTA208_RS15450 or BAMTA208_RS18405.
- 12-methyl-trans-tridec-2-enoyl-ACP + H+ + NADH -> 12-methyl-tridecanoyl-ACP + NAD+ in the cytosol. 12-methyl-trans-tridec-2-enoyl-ACPNAD+ oxidoreductase (A-specific) (EC 1.3.1.9), encoded by BAMTA208_RS11305.
- H+ + NADH + trans-Tetradec-2-enoyl-[acyl-carrier protein] -> Myristoyl-ACP (n-C14:0ACP) + NAD+ in the cytosol. enoyl-[acyl-carrier-protein] reductase (NADH) (n-C14:0) (EC 1.3.1.9), encoded by BAMTA208_RS11305.
- H+ + Malonyl-[acyl-carrier protein] + Myristoyl-ACP (n-C14:0ACP) -> 3-Oxohexadecanoyl-[acyl-carrier protein] + acyl carrier protein + CO2 in the cytosol. 3-oxoacyl-[acyl-carrier-protein] synthase (n-C16:0) (EC 2.3.1.41), encoded by (BAMTA208_RS02625 or BAMTA208_RS11500) and (BAMTA208_RS04845 or BAMTA208_RS11505).
- 3-Oxohexadecanoyl-[acyl-carrier protein] + H+ + NADPH <-> R-3-hydroxypalmitoyl-[acyl-carrier protein] + NADP+ in the cytosol. 3-oxoacyl-[acyl-carrier-protein] reductase (n-C16:0) (EC 1.1.1.100), encoded by BAMTA208_RS13855 or BAMTA208_RS18425 or BAMTA208_RS07500 or BAMTA208_RS18610 or BAMTA208_RS08905 or BAMTA208_RS18405 or BAMTA208_RS15450.
- H+ + NADPH + trans-Tetradec-2-enoyl-[acyl-carrier protein] -> Myristoyl-ACP (n-C14:0ACP) + NADP+ in the cytosol. enoyl-[acyl-carrier-protein] reductase (NADPH) (n-C14:0) (EC 1.3.1.10), encoded by BAMTA208_RS03965.
- 14-methyl-trans-pentadec-2-enoyl-ACP + H+ + NADPH -> 14-methyl-pentadecanoyl-ACP + NADP+ in the cytosol. 14mtpentdec2eACP[c][e]:nad[c]P+ oxidoreductase (A-specific) (EC 1.3.1.10), encoded by BAMTA208_RS03965.
- 14-methyl-trans-pentadec-2-enoyl-ACP + H+ + NADH -> 14-methyl-pentadecanoyl-ACP + NAD+ in the cytosol. 14-methyl-trans-pentadec-2-enoyl-ACPNAD+ oxidoreductase (A-specific) (EC 1.3.1.9), encoded by BAMTA208_RS11305.
- H+ + NADH + trans-Hexadec-2-enoyl-[acyl-carrier protein] -> NAD+ + Palmitoyl-ACP (n-C16:0ACP) in the cytosol. enoyl-[acyl-carrier-protein] reductase (NADH) (n-C16:0) (EC 1.3.1.9), encoded by BAMTA208_RS11305.
- H+ + Malonyl-[acyl-carrier protein] + Palmitoyl-ACP (n-C16:0ACP) -> 3-Oxooctadecanoyl-[acyl-carrier protein] + acyl carrier protein + CO2 in the cytosol. 3-oxoacyl-[acyl-carrier-protein] synthase (n-C18:0) (EC 2.3.1.41), encoded by (BAMTA208_RS04845 or BAMTA208_RS11505) and (BAMTA208_RS02625 or BAMTA208_RS11500).
- 3-Oxooctadecanoyl-[acyl-carrier protein] + H+ + NADPH <-> (R)-3-Hydroxyoctadecanoyl-[acyl-carrier protein] + NADP+ in the cytosol. 3-oxoacyl-[acyl-carrier-protein] reductase (n-C18:0) (EC 1.1.1.100), encoded by BAMTA208_RS13855 or BAMTA208_RS18425 or BAMTA208_RS18610 or BAMTA208_RS08905 or BAMTA208_RS07500 or BAMTA208_RS18405 or BAMTA208_RS15450.
- H+ + NADPH + trans-Hexadec-2-enoyl-[acyl-carrier protein] -> NADP+ + Palmitoyl-ACP (n-C16:0ACP) in the cytosol. enoyl-[acyl-carrier-protein] reductase (NADPH) (n-C16:0) (EC 1.3.1.10), encoded by BAMTA208_RS03965.
- H+ + NADH + trans-octadec-2-enoyl-[acyl-carrier protein] -> NAD+ + Octadecanoyl-ACP (n-C18:0ACP) in the cytosol. enoyl-[acyl-carrier-protein] reductase (NADH) (n-C18:0) (EC 1.3.1.9), encoded by BAMTA208_RS11305.
- H+ + NADPH + trans-octadec-2-enoyl-[acyl-carrier protein] -> NADP+ + Octadecanoyl-ACP (n-C18:0ACP) in the cytosol. enoyl-[acyl-carrier-protein] reductase (NADPH) (n-C18:0) (EC 1.3.1.10), encoded by BAMTA208_RS03965.
- But-2-enoyl-[acyl-carrier protein] + H+ + NADH -> Butyryl-ACP (n-C4:0ACP) + NAD+ in the cytosol. enoyl-[acyl-carrier-protein] reductase (NADH) (n-C4:0) (EC 1.3.1.9), encoded by BAMTA208_RS11305.
- Butyryl-ACP (n-C4:0ACP) + H+ + Malonyl-[acyl-carrier protein] -> 3-Oxohexanoyl-[acyl-carrier protein] + acyl carrier protein + CO2 in the cytosol. 3-oxoacyl-[acyl-carrier-protein] synthase (n-C6:0) (EC 2.3.1.41), encoded by (BAMTA208_RS02625 or BAMTA208_RS11500) and (BAMTA208_RS04845 or BAMTA208_RS11505).
- 3-Oxohexanoyl-[acyl-carrier protein] + H+ + NADPH <-> (R)-3-Hydroxyhexanoyl-[acyl-carrier protein] + NADP+ in the cytosol. 3-oxoacyl-[acyl-carrier-protein] reductase (n-C6:0) (EC 1.1.1.100), encoded by BAMTA208_RS13855 or BAMTA208_RS18425 or BAMTA208_RS08905 or BAMTA208_RS18610 or BAMTA208_RS07500 or BAMTA208_RS18405 or BAMTA208_RS15450.
- But-2-enoyl-[acyl-carrier protein] + H+ + NADPH -> Butyryl-ACP (n-C4:0ACP) + NADP+ in the cytosol. enoyl-[acyl-carrier-protein] reductase (NADPH) (n-C4:0) (EC 1.3.1.10), encoded by BAMTA208_RS03965.
- 4-methyl-trans-pent-2-enoyl-ACP + H+ + NADPH -> 4-methyl-pentanoyl-ACP + NADP+ in the cytosol. 4mtpent2eACP[c][e]:nad[c]P+ oxidoreductase (A-specific) (EC 1.3.1.10), encoded by BAMTA208_RS03965.
- 4-methyl-pentanoyl-ACP + H+ + Malonyl-[acyl-carrier protein] -> 6-methyl-3-oxo-heptanoyl-ACP + acyl carrier protein + CO2 in the cytosol. 4-methyl-pentanoyl-ACPmalonyl-[acyl-carrier-protein] C-acyltransferase (decarboxylating) (EC 2.3.1.41), encoded by (BAMTA208_RS11500 or BAMTA208_RS02625) and (BAMTA208_RS11505 or BAMTA208_RS04845).
- 6-methyl-3-oxo-heptanoyl-ACP + H+ + NADPH <-> 6-methyl-3-hydroxy-heptanoyl-ACP + NADP+ in the cytosol. 6-methyl-3-oxo-heptanoyl-ACPNADP+ oxidoreductase (EC 1.1.1.100), encoded by BAMTA208_RS13855 or BAMTA208_RS18610 or BAMTA208_RS07500 or BAMTA208_RS08905 or BAMTA208_RS18425 or BAMTA208_RS18405 or BAMTA208_RS15450.
- 4-methyl-trans-pent-2-enoyl-ACP + H+ + NADH -> 4-methyl-pentanoyl-ACP + NAD+ in the cytosol. 4-methyl-trans-pent-2-enoyl-ACPNAD+ oxidoreductase (A-specific) (EC 1.3.1.9), encoded by BAMTA208_RS11305.
- H+ + NADH + trans-Hex-2-enoyl-[acyl-carrier protein] -> Hexanoyl-ACP (n-C6:0ACP) + NAD+ in the cytosol. enoyl-[acyl-carrier-protein] reductase (NADH) (n-C6:0) (EC 1.3.1.9), encoded by BAMTA208_RS11305.
- H+ + Hexanoyl-ACP (n-C6:0ACP) + Malonyl-[acyl-carrier protein] -> 3-Oxooctanoyl-[acyl-carrier protein] + acyl carrier protein + CO2 in the cytosol. 3-oxoacyl-[acyl-carrier-protein] synthase (n-C8:0) (EC 2.3.1.41), encoded by (BAMTA208_RS11505 or BAMTA208_RS04845) and (BAMTA208_RS02625 or BAMTA208_RS11500).
- 3-Oxooctanoyl-[acyl-carrier protein] + H+ + NADPH <-> (R)-3-Hydroxyoctanoyl-[acyl-carrier protein] + NADP+ in the cytosol. 3-oxoacyl-[acyl-carrier-protein] reductase (n-C8:0) (EC 1.1.1.100), encoded by BAMTA208_RS15450 or BAMTA208_RS18405 or BAMTA208_RS07500 or BAMTA208_RS18610 or BAMTA208_RS08905 or BAMTA208_RS18425 or BAMTA208_RS13855.
- H+ + NADPH + trans-Hex-2-enoyl-[acyl-carrier protein] -> Hexanoyl-ACP (n-C6:0ACP) + NADP+ in the cytosol. enoyl-[acyl-carrier-protein] reductase (NADPH) (n-C6:0) (EC 1.3.1.10), encoded by BAMTA208_RS03965.
- 6-methyl-trans-hept-2-enoyl-ACP + H+ + NADPH -> 6-methyl-heptanoyl-ACP + NADP+ in the cytosol. 6mthept2eACP[c][e]:nad[c]P+ oxidoreductase (A-specific) (EC 1.3.1.10), encoded by BAMTA208_RS03965.
- 6-methyl-heptanoyl-ACP + H+ + Malonyl-[acyl-carrier protein] -> 8-methyl-3-oxo-nonanoyl-ACP + acyl carrier protein + CO2 in the cytosol. 6-methyl-heptanoyl-ACPmalonyl-[acyl-carrier-protein] C-acyltransferase (decarboxylating) (EC 2.3.1.41), encoded by (BAMTA208_RS11505 or BAMTA208_RS04845) and (BAMTA208_RS11500 or BAMTA208_RS02625).
- 8-methyl-3-oxo-nonanoyl-ACP + H+ + NADPH <-> 8-methyl-3-hydroxy-nonanoyl-ACP + NADP+ in the cytosol. 8-methyl-3-oxo-nonanoyl-ACPNADP+ oxidoreductase (EC 1.1.1.100), encoded by BAMTA208_RS15450 or BAMTA208_RS18405 or BAMTA208_RS08905 or BAMTA208_RS18610 or BAMTA208_RS07500 or BAMTA208_RS18425 or BAMTA208_RS13855.
- 6-methyl-trans-hept-2-enoyl-ACP + H+ + NADH -> 6-methyl-heptanoyl-ACP + NAD+ in the cytosol. 6-methyl-trans-hept-2-enoyl-ACPNAD+ oxidoreductase (A-specific) (EC 1.3.1.9), encoded by BAMTA208_RS11305.
- H+ + NADH + trans-Oct-2-enoyl-[acyl-carrier protein] -> NAD+ + Octanoyl-ACP (n-C8:0ACP) in the cytosol. enoyl-[acyl-carrier-protein] reductase (NADH) (n-C8:0) (EC 1.3.1.9), encoded by BAMTA208_RS11305.
- H+ + Malonyl-[acyl-carrier protein] + Octanoyl-ACP (n-C8:0ACP) -> 3-Oxodecanoyl-[acyl-carrier protein] + acyl carrier protein + CO2 in the cytosol. 3-oxoacyl-[acyl-carrier-protein] synthase (n-C10:0) (EC 2.3.1.41), encoded by (BAMTA208_RS11505 or BAMTA208_RS04845) and (BAMTA208_RS11500 or BAMTA208_RS02625).
- 3-Oxodecanoyl-[acyl-carrier protein] + H+ + NADPH <-> (R)-3-Hydroxydecanoyl-[acyl-carrier protein] + NADP+ in the cytosol. 3-oxoacyl-[acyl-carrier-protein] reductase (n-C10:0) (EC 1.1.1.100), encoded by BAMTA208_RS15450 or BAMTA208_RS18405 or BAMTA208_RS07500 or BAMTA208_RS18610 or BAMTA208_RS08905 or BAMTA208_RS18425 or BAMTA208_RS13855.
- H+ + NADPH + trans-Oct-2-enoyl-[acyl-carrier protein] -> NADP+ + Octanoyl-ACP (n-C8:0ACP) in the cytosol. enoyl-[acyl-carrier-protein] reductase (NADPH) (n-C8:0) (EC 1.3.1.10), encoded by BAMTA208_RS03965.
- 8-methyl-trans-non-2-enoyl-ACP + H+ + NADPH -> 8-methyl-nonanoyl-ACP + NADP+ in the cytosol. 8mtnon2eACP[c][e]:nad[c]P+ oxidoreductase (A-specific) (EC 1.3.1.10), encoded by BAMTA208_RS03965.
- 8-methyl-nonanoyl-ACP + H+ + Malonyl-[acyl-carrier protein] -> 10-methyl-3-oxo-undecanoyl-ACP + acyl carrier protein + CO2 in the cytosol. 8-methyl-nonanoyl-ACPmalonyl-[acyl-carrier-protein] C-acyltransferase (decarboxylating) (EC 2.3.1.41), encoded by (BAMTA208_RS11505 or BAMTA208_RS04845) and (BAMTA208_RS11500 or BAMTA208_RS02625).
- 10-methyl-3-oxo-undecanoyl-ACP + H+ + NADPH <-> 10-methyl-3-hydroxy-undecanoyl-ACP + NADP+ in the cytosol. 10-methyl-3-oxo-undecanoyl-ACPNADP+ oxidoreductase (EC 1.1.1.100), encoded by BAMTA208_RS18425 or BAMTA208_RS08905 or BAMTA208_RS18610 or BAMTA208_RS07500 or BAMTA208_RS13855 or BAMTA208_RS15450 or BAMTA208_RS18405.
- 8-methyl-trans-non-2-enoyl-ACP + H+ + NADH -> 8-methyl-nonanoyl-ACP + NAD+ in the cytosol. 8-methyl-trans-non-2-enoyl-ACPNAD+ oxidoreductase (A-specific) (EC 1.3.1.9), encoded by BAMTA208_RS11305.
- 2-Methylprop-2-enoyl-CoA + H2O -> (S)-3-Hydroxyisobutyryl-CoA in the cytosol. 3-hydroxyacyl-CoA dehydratase (3-hydroxyisobutyryl-CoA) (EC 4.2.1.17), encoded by BAMTA208_RS08295 or BAMTA208_RS13475 or BAMTA208_RS04685.
- 2-methylcrotonoyl-CoA(4-) + H2O <-> (2S,3S)-3-hydroxy-2-methylbutanoyl-CoA(4-) in the cytosol. 2-Methylprop-2-enoyl-CoA (2-Methylbut-2-enoyl-CoA) (EC 4.2.1.17), encoded by (BAMTA208_RS08295 or BAMTA208_RS04685 or BAMTA208_RS13475) or BAMTA208_RS16025.
- (2S,3S)-3-hydroxy-2-methylbutanoyl-CoA(4-) + NAD+ <-> 2-methylacetoacetyl-CoA(4-) + H+ + NADH in the cytosol. 3-hydroxyacyl-CoA dehydrogenase (2-Methylacetoacetyl-CoA) (EC 1.1.1.35), encoded by BAMTA208_RS16025 and BAMTA208_RS16025.
- ATP + CoA + tetradecanoate (n-C14:0) -> AMP + Diphosphate + Tetradecanoyl-CoA (n-C14:0CoA) in the cytosol. Fatty-Acid- Coenzyme A Ligase (Tetradecanoate) (EC 6.2.1.3), encoded by BAMTA208_RS04915 or BAMTA208_RS13485 or BAMTA208_RS01990 or BAMTA208_RS07725 or BAMTA208_RS07630 or BAMTA208_RS04880.
- ATP + CoA + Hexadecanoate (n-C16:0) -> AMP + Palmitoyl-CoA (n-C16:0CoA) + Diphosphate in the cytosol. C160 Fatty Acid Activation (EC 6.2.1.3), encoded by BAMTA208_RS04880 or BAMTA208_RS07725 or BAMTA208_RS07630 or BAMTA208_RS01990 or BAMTA208_RS13485 or BAMTA208_RS04915.
- ATP + CoA + Hexadecenoate (n-C16:1) <-> AMP + Hexadecenoyl-CoA (n-C16:1CoA) + Diphosphate in the cytosol. Fatty-Acid- Coenzyme A Ligase (Hexadecenoate), encoded by BAMTA208_RS04880 or BAMTA208_RS07725 or BAMTA208_RS07630 or BAMTA208_RS13485 or BAMTA208_RS04915 or BAMTA208_RS01990.
- ATP + CoA + octadecanoate (n-C18:0) -> AMP + Diphosphate + Stearoyl-CoA (n-C18:0CoA) in the cytosol. C180 Fatty Acid Activation (EC 6.2.1.3), encoded by BAMTA208_RS04880 or BAMTA208_RS04915 or BAMTA208_RS13485 or BAMTA208_RS01990 or BAMTA208_RS07630 or BAMTA208_RS07725.
- ATP + CoA + octadecenoate (n-C18:1) -> AMP + Octadecenoyl-CoA (n-C18:1CoA) + Diphosphate in the cytosol. C181 Fatty Acid Activation (EC 6.2.1.3), encoded by BAMTA208_RS07630 or BAMTA208_RS07725 or BAMTA208_RS13485 or BAMTA208_RS04915 or BAMTA208_RS01990 or BAMTA208_RS04880.
- ATP + CoA + Fatty acid (Anteiso-C15:0) <-> fa4coa,Anteiso-C15:0 CoA Anteisopentadecanoyl-CoA + AMP + Diphosphate in the cytosol. fatty-acid--CoA ligase (ANTEISO15) (EC 6.2.1.3), encoded by BAMTA208_RS04915 or BAMTA208_RS13485 or BAMTA208_RS01990 or BAMTA208_RS07725 or BAMTA208_RS07630 or BAMTA208_RS04880.
- ATP + CoA + Fatty acid (Anteiso-C17:0) <-> fa12coa,Anteiso-C17:0 CoA Anteisoheptadecanoyl-CoA + AMP + Diphosphate in the cytosol. fatty-acid--CoA ligase (ANTEISO17) (EC 6.2.1.3), encoded by BAMTA208_RS04880 or BAMTA208_RS07630 or BAMTA208_RS07725 or BAMTA208_RS13485 or BAMTA208_RS04915 or BAMTA208_RS01990.
- ATP + CoA + Fatty acid (Iso-C14:0) <-> AMP + fa1coa,Iso-C14:0 CoA Isotetradecanoyl-CoA + Diphosphate in the cytosol. fatty-acid--CoA ligase (ISO14) (EC 6.2.1.3), encoded by BAMTA208_RS07725 or BAMTA208_RS07630 or BAMTA208_RS13485 or BAMTA208_RS01990 or BAMTA208_RS04915 or BAMTA208_RS04880.
- ATP + CoA + Fatty acid (Iso-C15:0) <-> AMP + fa3coa,Iso-C15:0 CoA Isopentadecanoyl-CoA + Diphosphate in the cytosol. fatty-acid--CoA ligase (ISO15) (EC 6.2.1.3), encoded by BAMTA208_RS07630 or BAMTA208_RS07725 or BAMTA208_RS04915 or BAMTA208_RS13485 or BAMTA208_RS01990 or BAMTA208_RS04880.
- ATP + CoA + Fatty acid (iso-C16:0) <-> AMP + fa6coa,Iso-C16:0 CoA Isohexadecanoyl-CoA + Diphosphate in the cytosol. fatty-acid--CoA ligase (ISO16) (EC 6.2.1.3), encoded by BAMTA208_RS13485 or BAMTA208_RS04915 or BAMTA208_RS01990 or BAMTA208_RS07725 or BAMTA208_RS07630 or BAMTA208_RS04880.
- ATP + CoA + Fatty acid (Iso-C17:0) <-> AMP + fa11coa, Iso-C17:0 CoA Isoheptadecanoyl-CoA + Diphosphate in the cytosol. fatty-acid--CoA ligase (ISO17) (EC 6.2.1.3), encoded by BAMTA208_RS04880 or BAMTA208_RS01990 or BAMTA208_RS13485 or BAMTA208_RS04915 or BAMTA208_RS07630 or BAMTA208_RS07725.
- Acetoacetyl-CoA + H+ + NADH <-> (S)-3-hydroxybutanoyl-CoA(4-) + NAD+ in the cytosol. 3-hydroxyacyl-CoA dehydrogenase (acetoacetyl-CoA) (EC 1.1.1.35), encoded by BAMTA208_RS16025 and BAMTA208_RS16025.
- (S)-3-hydroxybutanoyl-CoA(4-) <-> crotonoyl-CoA(4-) + H2O in the cytosol. 3-hydroxyacyl-CoA dehydratase (3-hydroxybutanoyl-CoA) (EC 4.2.1.17), encoded by BAMTA208_RS13475 or BAMTA208_RS04685 or BAMTA208_RS08295.
- 3-Oxohexanoyl-CoA + H+ + NADH <-> (S)-3-Hydroxyhexanoyl-CoA + NAD+ in the cytosol. 3-hydroxyacyl-CoA dehydrogenase (3-oxohexanoyl-CoA) (EC 1.1.1.35), encoded by BAMTA208_RS16025 and BAMTA208_RS16025.
- 3-Oxooctanoyl-CoA + H+ + NADH <-> (S)-3-Hydroxyoctanoyl-CoA + NAD+ in the cytosol. 3-hydroxyacyl-CoA dehydrogenase (3-oxooctanoyl-CoA) (EC 1.1.1.35), encoded by BAMTA208_RS16025 and BAMTA208_RS16025.
- (S)-3-Hydroxyoctanoyl-CoA <-> H2O + trans-Oct-2-enoyl-CoA in the cytosol. 3-hydroxyacyl-CoA dehydratase (3-hydroxyoctanoyl-CoA) (EC 4.2.1.17), encoded by BAMTA208_RS13475 or BAMTA208_RS04685 or BAMTA208_RS08295.
- 3-Oxodecanoyl-CoA + H+ + NADH <-> (S)-3-Hydroxydecanoyl-CoA + NAD+ in the cytosol. 3-hydroxyacyl-CoA dehydrogenase (3-oxodecanoyl-CoA) (EC 1.1.1.35), encoded by BAMTA208_RS16025 and BAMTA208_RS16025.
- (S)-3-Hydroxydecanoyl-CoA <-> trans-Dec-2-enoyl-CoA + H2O in the cytosol. 3-hydroxyacyl-CoA dehydratase (3-hydroxydecanoyl-CoA) (EC 4.2.1.17), encoded by BAMTA208_RS13475 or BAMTA208_RS04685 or BAMTA208_RS08295.
- 3-Oxododecanoyl-CoA + H+ + NADH <-> (S)-3-Hydroxydodecanoyl-CoA + NAD+ in the cytosol. 3-hydroxyacyl-CoA dehydrogenase (3-oxododecanoyl-CoA) (EC 1.1.1.35), encoded by BAMTA208_RS16025 and BAMTA208_RS16025.
- (S)-3-Hydroxydodecanoyl-CoA <-> trans-Dodec-2-enoyl-CoA + H2O in the cytosol. 3-hydroxyacyl-CoA dehydratase (3-hydroxydodecanoyl-CoA) (EC 4.2.1.17), encoded by BAMTA208_RS13475 or BAMTA208_RS04685 or BAMTA208_RS08295.
- 3-Oxotetradecanoyl-CoA + H+ + NADH <-> (S)-3-Hydroxytetradecanoyl-CoA + NAD+ in the cytosol. 3-hydroxyacyl-CoA dehydrogenase (3-oxotetradecanoyl-CoA) (EC 1.1.1.35), encoded by BAMTA208_RS16025 and BAMTA208_RS16025.
- (S)-3-Hydroxytetradecanoyl-CoA <-> H2O + trans-Tetradec-2-enoyl-CoA in the cytosol. 3-hydroxyacyl-CoA dehydratase (3-hydroxytetradecanoyl-CoA) (EC 4.2.1.17), encoded by BAMTA208_RS04685 or BAMTA208_RS13475 or BAMTA208_RS08295.
- 3-oxopalmitoyl-CoA(4-) + H+ + NADH <-> (S)-3-Hydroxyhexadecanoyl-CoA + NAD+ in the cytosol. 3-hydroxyacyl-CoA dehydrogenase (3-oxohexadecanoyl-CoA) (EC 1.1.1.35), encoded by BAMTA208_RS16025 and BAMTA208_RS16025.
- (S)-3-Hydroxyhexadecanoyl-CoA <-> H2O + trans-Hexadec-2-enoyl-CoA in the cytosol. 3-hydroxyacyl-CoA dehydratase (3-hydroxyhexadecanoyl-CoA) (EC 4.2.1.17), encoded by BAMTA208_RS13475 or BAMTA208_RS04685 or BAMTA208_RS08295.
- (3S)-3-Hydroxyadipyl-CoA + NAD+ -> H+ + NADH + 3-Oxoadipyl-CoA in the cytosol. 3-hydroxyadipyl-CoA dehydrogenase (NADH) (EC 1.1.1.35), encoded by BAMTA208_RS16025 and BAMTA208_RS16025.
- Acetyl-ACP + H+ + Malonyl-[acyl-carrier protein] -> acyl carrier protein + Acetoacetyl-ACP + CO2 in the cytosol. beta-ketoacyl-ACP synthase (EC 2.3.1.41), encoded by (BAMTA208_RS02625 or BAMTA208_RS11500) and (BAMTA208_RS04845 or BAMTA208_RS11505).
- Acetoacetyl-ACP + H+ + NADPH <-> (3R)-3-Hydroxyacyl-[acyl-carrier protein] + NADP+ in the cytosol. 3-oxoacyl-[acyl-carrier-protein] reductase (n-C4:0) (EC 1.1.1.100), encoded by BAMTA208_RS18425 or BAMTA208_RS18610 or BAMTA208_RS08905 or BAMTA208_RS07500 or BAMTA208_RS13855 or BAMTA208_RS15450 or BAMTA208_RS18405.